Stanieria-Cyanosphaera (paromita98/RECONSTRUCTION-OF-GENOME-SCALE-METABOLIC-MODEL): drosopterin and aurodrosopterin biosynthesis
Organism: Stanieria cyanosphaera
6 reactions and 1 gene.

1. GTP 7,8-8,9-dihydrolase, EC 3.5.4.16
   H2O + GTP → 2 H+ + Formate + 7,8-Dihydroneopterin 3'-triphosphate  (cytosol)
   Genes: NC_019748_1_4242135_4242677
   KEGG R00424; MetaNetX MNXR100453

2. formamidopyrimidine nucleoside triphosphate amidohydrolase, EC 3.5.4.16
   H2O + Formamidopyrimidine nucleoside triphosphate ⇌ H+ + Formate + 2,5-Diaminopyrimidine nucleoside triphosphate  (cytosol)
   Genes: NC_019748_1_4242135_4242677
   MetaNetX MNXR105382

3. 2,5-Diaminopyrimidine nucleoside triphosphate mutase, EC 3.5.4.16
   2,5-Diaminopyrimidine nucleoside triphosphate ⇌ 2,5-Diamino-6-(5'-triphosphoryl-3',4'-trihydroxy-2'-oxopentyl)- amino-4-oxopyrimidine  (cytosol)
   Genes: NC_019748_1_4242135_4242677
   KEGG R05048; MetaNetX MNXR105383

4. 2-Amino-4-hydroxy-6-(erythro-1,2,3-trihydroxypropyl) dihydropteridine triphosphate hydrolase, EC 3.5.4.16
   2,5-Diamino-6-(5'-triphosphoryl-3',4'-trihydroxy-2'-oxopentyl)- amino-4-oxopyrimidine → H2O + 7,8-Dihydroneopterin 3'-triphosphate  (cytosol)
   Genes: NC_019748_1_4242135_4242677
   KEGG R04639; MetaNetX MNXR105370

5. 2-amino-4-hydroxy-6-(erythro-1,2,3-trihydroxypropyl) dihydropteridine triphosphate lyase, EC 4.2.3.12, 4.6.1.10
   7,8-Dihydroneopterin 3'-triphosphate ⇌ Triphosphate + 6-Pyruvoyltetrahydropterin  (cytosol)
   MetaNetX MNXR103331

6. GTP 8,9-hydrolase, EC 3.5.4.16
   H2O + GTP → H+ + Formamidopyrimidine nucleoside triphosphate  (cytosol)
   Genes: NC_019748_1_4242135_4242677
   MetaNetX MNXR105308